One subsystem of 1574263.0 (lanl/friendlyNets), a genome-scale metabolic model of Candidatus Stoquefichus sp. KLE1796: 6 reactions and 5 genes.
The model file names no subsystems; reactions are grouped by the subsystem or pathway that their identifiers have in BiGG, VMH, KEGG or MetaCyc, so a group may be only a fragment of its pathway.

reaction | equation | compartment | EC | gene rule | PMID
UDP-N-acetylmuramoyl-L-alanyl-D-glutamyl-L-lysine:alanyl-D-alanine | Ala-Ala + UDP-N-acetylmuramoyl-L-alanyl-gamma-D-glutamyl-L-lysine + ATP -> ADP + Phosphate + H+ + UDPMurAc(oyl-L-Ala-D-gamma-Glu-L-Lys-D-Ala-D-Ala) | cytosol | 6.3.2.10 | WP_050637427.1 | -
UDPMurAc(oyl-L-Ala-D-gamma-Glu-L-Lys-D-Ala-D-Ala):undecaprenyl-phosphate phospho-N-acetylmuramoyl-pentapeptide-transferase | Undecaprenylphosphate + UDPMurAc(oyl-L-Ala-D-gamma-Glu-L-Lys-D-Ala-D-Ala) <-> MurAc(oyl-L-Ala-D-gamma-Glu-L-Lys-D-Ala-D-Ala)-diphospho- undecaprenol + UMP | cytosol | 2.7.8.13 | WP_050638578.1 | -
UDP-N-acetylmuramoyl-L-alanyl-gamma-D-glutamyl-meso-2,6-diaminopimeloyl-D-alanyl-D-alanine:undecaprenyl-phosphate phospho-N-acetylmuramoyl-pentapeptide-transferase | UDP-N-acetylmuramoyl-L-alanyl-D-glutamyl-6-carboxy-L-lysyl-D-alanyl- D-alanine + Undecaprenylphosphate <-> UMP + Undecaprenyl-diphospho-N-acetylmuramoyl-L-alanyl-D-glutamyl-meso-2-6-diaminopimeloyl-D-alanyl-D-alanine | cytosol | 2.7.8.13 | WP_050638578.1 | -
UDP-N-acetyl-D-glucosamine:undecaprenyl-diphospho-N-acetylmuramoyl-L-alanyl-gamma-D-glutamyl-meso-2,6-diaminopimeloyl-D-alanyl-D-alanine 4-beta-N-acetylglucosaminlytransferase | UDP-N-acetylglucosamine + Undecaprenyl-diphospho-N-acetylmuramoyl-L-alanyl-D-glutamyl-meso-2-6-diaminopimeloyl-D-alanyl-D-alanine <-> UDP + Undecaprenyl-diphospho-N-acetylmuramoyl--N-acetylglucosamine-L-ala-D-glu-meso-2-6-diaminopimeloyl-D-ala-D-ala | cytosol | 2.4.1.227 | WP_050638584.1 | -
UDP-N-acetyl-D-glucosamine:N-acetyl-alpha-D-muramyl(oyl-L-Ala-gamma-D-Glu-L-Lys-D-Ala-D-Ala)-diphosphoundecaprenol 4-beta-N-acetylglucosaminlytransferase | UDP-N-acetylglucosamine + MurAc(oyl-L-Ala-D-gamma-Glu-L-Lys-D-Ala-D-Ala)-diphospho- undecaprenol <-> Undecaprenyl-diphospho-N-acetylmuramoyl-(N-acetylglucosamine)-L-alanyl-gamma-D-glutamyl-L-lysyl-D-alanyl-D-alanine + UDP | cytosol | 2.4.1.227 | WP_050638584.1 | -
Undecaprenyl-diphosphate phosphohydrolase | H2O + Bactoprenyl diphosphate -> Phosphate + 2 H+ + Undecaprenylphosphate | cytosol | 3.6.1.27 | WP_050636090.1 or WP_050635609.1 | -

Subsystem: Peptidoglycan biosynthesis